AGORA 1.03 Lysinibacillus sphaericus C3-41: Pentose and glucuronate interconversions
Organism: Lysinibacillus sphaericus C3-41
5 reactions and 11 genes.

reaction | equation | compartment | EC | gene rule | PMID
ABTOXy: L-arabinitol:NADP oxidoreductase | L-arabinitol + NADP+ <-> L-arabinose + H+ + NADPH | cytosol | - | g.1506.peg.4586 or g.1506.peg.3392 or g.1506.peg.1240 | -
ARAI: L-arabinose isomerase | L-arabinose <-> L-Ribulose | cytosol | 5.3.1.4, 5.3.1.5 | g.1506.peg.3764 or g.1506.peg.1987 or g.1506.peg.2399 or g.1506.peg.2522 or g.1506.peg.1526 | -
DDGLK: 2-dehydro-3-deoxygluconokinase | 2-Dehydro-3-deoxy-D-gluconate + ATP -> 2-Dehydro-3-deoxy-D-gluconate 6-phosphate + ADP + H+ | cytosol | 2.7.1.178, 2.7.1.45 | g.1506.peg.3426 | -
DRIBI: D ribose aldose ketose isomerase | D-ribose <-> D-ribulose | cytosol | - | g.1506.peg.3275 | -
RB5PE: L-ribulose-5-phosphate 3-epimerase | L-Ribulose 5-phosphate <-> L-Xylulose 5-phosphate | cytosol | - | 444177.5.peg.1610 | -

Genes: g.1506.peg.4586, g.1506.peg.3392, g.1506.peg.1240, g.1506.peg.3764, g.1506.peg.1987, g.1506.peg.2399, g.1506.peg.2522, g.1506.peg.1526, g.1506.peg.3426, g.1506.peg.3275, 444177.5.peg.1610